One subsystem of 566.7 (emmamglass/ProbioticsAndWomensHealth), a genome-scale metabolic model of Pseudescherichia vulneris: 6 reactions and 3 genes.
The model file names no subsystems; reactions are grouped by the subsystem or pathway that their identifiers have in BiGG, VMH, KEGG or MetaCyc, so a group may be only a fragment of its pathway.
Gene identifiers with a prefix, such as smaf:D781_3888, appear to be sequence matches in KEGG and can belong to other species.

reaction | equation | compartment | EC | gene rule | PMID
(S,S)-Butane-2,3-diol:NAD+ oxidoreductase | (S,S)-2,3-Butanediol + NAD <=> NADH + H+ + ACTN | cytosol | 1.1.1.76 | smaf:D781_3888 | -
Acetoin:NAD+ oxidoreductase | ACTN + NAD <=> DTYL + NADH + H+ | cytosol | 1.1.1.-, 1.1.1.304, 1.1.1.5 | smaf:D781_3888 | -
(R)-Acetoin:NAD+ oxidoreductase | (-)-acetoin + NAD <=> NADH + H+ + DTYL | cytosol | 1.1.1.303 | smaf:D781_3888 | -
(R,R)-Butane-2,3-diol:NAD+ oxidoreductase | BDOH + NAD <=> NADH + H+ + ACTN | cytosol | 1.1.1.4 | smaf:D781_3888 | -
RXN-8889 | 4-Hydroxybutanoate + Acetyl-CoA <=> 4-Hydroxybutyryl-CoA + Acetate | cytosol | 2.8.3.- | arf:AR1Y2_2846 | -
butanal dehydrogenase | Butanal + NAD + CoA <=> NADH + H+ + Butyryl-CoA | cytosol | 1.2.1.10, 1.2.1.57, 1.2.1.87 | lax:APT61_09390 | -

Genes: smaf:D781_3888, arf:AR1Y2_2846, lax:APT61_09390

Subsystem: Butanoate metabolism